One subsystem of Lactobacillus kimchicus JCM 15530 (Tjmoutinho/Lactobacillus), a genome-scale metabolic model of Secundilactobacillus kimchicus JCM 15530: 11 reactions and 8 genes.
The model file names no subsystems; reactions are grouped by the subsystem or pathway that their identifiers have in BiGG, VMH, KEGG or MetaCyc, so a group may be only a fragment of its pathway.

1. GTP 8,9-hydrolase, EC 3.5.4.16
   H2O + GTP → Formamidopyrimidine nucleoside triphosphate  (cytosol)
   Genes: 1302272_._5_._peg_._877

2. formamidopyrimidine nucleoside triphosphate amidohydrolase, EC 3.5.4.16
   H2O + Formamidopyrimidine nucleoside triphosphate ⇌ Formate + H+ + 2,5-Diaminopyrimidine nucleoside triphosphate  (cytosol)
   Genes: 1302272_._5_._peg_._877

3. 2,5-Diaminopyrimidine nucleoside triphosphate mutase, EC 3.5.4.16
   2,5-Diaminopyrimidine nucleoside triphosphate ⇌ 2,5-Diamino-6-(5'-triphosphoryl-3',4'-trihydroxy-2'-oxopentyl)- amino-4-oxopyrimidine  (cytosol)
   Genes: 1302272_._5_._peg_._877

4. 2-Amino-4-hydroxy-6-(erythro-1,2,3-trihydroxypropyl) dihydropteridine triphosphate hydrolase, EC 3.5.4.16
   2,5-Diamino-6-(5'-triphosphoryl-3',4'-trihydroxy-2'-oxopentyl)- amino-4-oxopyrimidine → H2O + 7,8-Dihydroneopterin 3'-triphosphate  (cytosol)
   Genes: 1302272_._5_._peg_._877

5. 2-Amino-4-hydroxy-6-(erythro-1,2,3-trihydroxypropyl) dihydropteridine triphosphate phosphohydrolase (alkaline optimum), EC 3.1.3.1
   3 H2O + 7,8-Dihydroneopterin 3'-triphosphate → 3 Phosphate + 3 H+ + Dihydroneopterin  (cytosol)
   Genes: 1302272_._5_._peg_._2408

6. 2-amino-4-hydroxy-6-(D-erythro-1,2,3-trihydroxypropyl)-7,8-dihydropteridine glycolaldehyde-lyase, EC 4.1.2.25
   Dihydroneopterin ⇌ Glycolaldehyde + 6-hydroxymethyl dihydropterin  (cytosol)
   Genes: 1302272_._5_._peg_._879

7. ATP:2-amino-4-hydroxy-6-hydroxymethyl-7,8-dihydropteridine 6'-pyrophosphotransferase, EC 2.7.6.3
   ATP + 6-hydroxymethyl dihydropterin ⇌ AMP + H+ + 2-Amino-4-hydroxy-6-hydroxymethyl-7-8-dihydropteridinediphosphate  (cytosol)
   Genes: 1302272_._5_._peg_._878

8. 2-amino-4-hydroxy-6-hydroxymethyl-7,8-dihydropteridine-diphosphate:4-aminobenzoate 2-amino-4-hydroxydihydropteridine-6-methenyltransferase, EC 2.5.1.15
   ABEE + 2-Amino-4-hydroxy-6-hydroxymethyl-7-8-dihydropteridinediphosphate → PPi + H+ + Dihydropteroate  (cytosol)
   Genes: 1302272_._5_._peg_._874 or 1302272_._5_._peg_._871

9. 2-amino-4-hydroxy-6-hydroxymethyl-7,8-dihydropteridine:4-aminobenzoate 2-amino-4-hydroxydihydropteridine-6-methenyltransferase, EC 2.5.1.15
   ABEE + 6-hydroxymethyl dihydropterin ⇌ H2O + Dihydropteroate  (cytosol)
   Genes: 1302272_._5_._peg_._874 or 1302272_._5_._peg_._871

10. 7,8-dihydropteroate:L-glutamate ligase (ADP-forming), EC 6.3.2.12, 6.3.2.17
   ATP + L-Glutamate + Dihydropteroate → ADP + Phosphate + H+ + Dihydrofolate  (cytosol)
   Genes: (1302272_._5_._peg_._2039 or 1302272_._5_._peg_._876) and (1302272_._5_._peg_._2039 or 1302272_._5_._peg_._876)

11. Tetrahydrofolate:L-glutamate gamma-ligase (ADP-forming), EC 6.3.2.17
   ATP + L-Glutamate + Tetrahydrofolate → ADP + Phosphate + H+ + THF-L-glutamate  (cytosol)
   Genes: (1302272_._5_._peg_._2039 or 1302272_._5_._peg_._876) and (1302272_._5_._peg_._2039 or 1302272_._5_._peg_._876)

Genes: 1302272_._5_._peg_._874, 1302272_._5_._peg_._871, 1302272_._5_._peg_._879, 1302272_._5_._peg_._877, 1302272_._5_._peg_._878, 1302272_._5_._peg_._2408, 1302272_._5_._peg_._2039, 1302272_._5_._peg_._876

Subsystem: Folate biosynthesis